Beta oxidation of unsaturated fatty acids (n-9) (peroxisomal) in Homo sapiens
Subsystem of blankName (saracardoso/Metabolic_Models), a genome-scale metabolic model of Homo sapiens. It holds 38 reactions and 9 genes.

- hexacosenoyl-CoA + O2 → H2O2 + trans,cis-2,17-hexacosadienoyl-CoA in the peroxisome. MAR03326 (EC 1.3.3.6), encoded by ACOX3 or ACOX1.
- H2O + trans,cis-2,17-hexacosadienoyl-CoA → 3(S)-hydroxy-hexacosenoyl-CoA in the peroxisome. MAR03327 (EC 4.2.1.17), encoded by HADHA and EHHADH and ECI1 and ECI2.
- 3(S)-hydroxy-hexacosenoyl-CoA + NAD+ → 3-oxo-hexacosenoyl-CoA + H+ + NADH in the peroxisome. MAR03328 (EC 1.1.1.35, 1.1.1.211), encoded by ACAA1 and EHHADH and HSD17B4.
- 3-oxo-hexacosenoyl-CoA + CoA → (15Z)-tetracosenoyl-CoA + acetyl-CoA in the peroxisome. MAR03329 (EC 2.3.1.16), encoded by ACAA1 and MYO5B.
- (15Z)-tetracosenoyl-CoA + O2 → H2O2 + trans,cis-2,15-tetracosadienoyl-CoA in the peroxisome. MAR03330 (EC 1.3.3.6), encoded by ACOX3 or ACOX1.
- H2O + trans,cis-2,15-tetracosadienoyl-CoA → 3(S)-hydroxy-cis-15-tetracosaenoyl-CoA in the peroxisome. MAR03331 (EC 4.2.1.17), encoded by HADHA and EHHADH and ECI1 and ECI2.
- 3(S)-hydroxy-cis-15-tetracosaenoyl-CoA + NAD+ → 3-oxo-cis-15-tetracosaenoyl-CoA + H+ + NADH in the peroxisome. MAR03332 (EC 1.1.1.35, 1.1.1.211), encoded by ACAA1 and EHHADH and HSD17B4.
- 3-oxo-cis-15-tetracosaenoyl-CoA + CoA → (13Z)-docosenoyl-CoA + acetyl-CoA in the peroxisome. MAR03333 (EC 2.3.1.16), encoded by ACAA1 and MYO5B.
- (13Z)-docosenoyl-CoA + O2 → H2O2 + trans,cis-2,13-docosadienoyl-CoA in the peroxisome. MAR03334 (EC 1.3.3.6), encoded by ACOX3 or ACOX1.
- H2O + trans,cis-2,13-docosadienoyl-CoA → 3(S)-hydroxy-13-cis-docosenoyl-CoA in the peroxisome. MAR03335 (EC 4.2.1.17), encoded by HADHA and EHHADH and ECI1 and ECI2.
- 3(S)-hydroxy-13-cis-docosenoyl-CoA + NAD+ → 3-oxo-13cis-docosenoyl-CoA + H+ + NADH in the peroxisome. MAR03336 (EC 1.1.1.35, 1.1.1.211), encoded by ACAA1 and EHHADH and HSD17B4.
- 3-oxo-13cis-docosenoyl-CoA + CoA → (11Z)-eicosenoyl-CoA + acetyl-CoA in the peroxisome. MAR03337 (EC 2.3.1.16), encoded by ACAA1 and MYO5B.
- (11Z)-eicosenoyl-CoA + O2 → H2O2 + trans,cis-2,11-eicosadienoyl-CoA in the peroxisome. MAR03338 (EC 1.3.3.6), encoded by ACOX3 or ACOX1.
- H2O + trans,cis-2,11-eicosadienoyl-CoA → 3(S)-hydroxy-11-cis-eicosenoyl-CoA in the peroxisome. MAR03339 (EC 4.2.1.17), encoded by HADHA and EHHADH and ECI1 and ECI2.
- 3(S)-hydroxy-11-cis-eicosenoyl-CoA + NAD+ → 3-oxo-11-cis-eicosenoyl-CoA + H+ + NADH in the peroxisome. MAR03340 (EC 1.1.1.35, 1.1.1.211), encoded by ACAA1 and EHHADH and HSD17B4.
- 3-oxo-11-cis-eicosenoyl-CoA + CoA → acetyl-CoA + oleoyl-CoA in the peroxisome. MAR03341 (EC 2.3.1.16), encoded by ACAA1 and MYO5B.
- O2 + oleoyl-CoA → H2O2 + trans,cis-octadeca-2,9-dienoyl-CoA in the peroxisome. MAR03342 (EC 1.3.3.6), encoded by ACOX3 or ACOX1.
- H2O + trans,cis-octadeca-2,9-dienoyl-CoA → (S)-3-hydroxyoleyleoyl-CoA in the peroxisome. MAR03343 (EC 4.2.1.17), encoded by HADHA and EHHADH and ECI1 and ECI2.
- (S)-3-hydroxyoleyleoyl-CoA + NAD+ → 3-oxooleoyl-CoA + H+ + NADH in the peroxisome. MAR03344 (EC 1.1.1.35, 1.1.1.211), encoded by ACAA1 and EHHADH and HSD17B4.
- 3-oxooleoyl-CoA + CoA → 7-hexadecenoyl-CoA + acetyl-CoA in the peroxisome. MAR03345 (EC 2.3.1.16), encoded by ACAA1 and MYO5B.
- 7-hexadecenoyl-CoA + O2 → H2O2 + trans,cis-hexadeca-2,7-dienoyl-CoA in the peroxisome. MAR03346 (EC 1.3.3.6), encoded by ACOX3 or ACOX1. PMID 1047780, 8973539, 11135616.
- H2O + trans,cis-hexadeca-2,7-dienoyl-CoA → (S)-3-hydroxy-7-hexadecenoyl-CoA in the peroxisome. MAR03347 (EC 4.2.1.17), encoded by HADHA and EHHADH and ECI1 and ECI2. PMID 9920399, 10407780, 9568246, 7923814.
- (S)-3-hydroxy-7-hexadecenoyl-CoA + NAD+ → 3-oxo-7-hexadecenoyl-CoA + H+ + NADH in the peroxisome. MAR03348 (EC 1.1.1.35, 1.1.1.211), encoded by ACAA1 and EHHADH and HSD17B4. PMID 7923814, 8319713, 11427448, 9920399.
- 3-oxo-7-hexadecenoyl-CoA + CoA → 5-tetradecenoyl-CoA + acetyl-CoA in the peroxisome. MAR03349 (EC 2.3.1.16), encoded by ACAA1 and MYO5B. PMID 7923814, 9920399, 9568246.
- 5-tetradecenoyl-CoA + O2 → H2O2 + trans,cis-myristo-2,5-dienoyl-CoA in the peroxisome. MAR03350 (EC 1.3.3.6), encoded by ACOX3 or ACOX1. PMID 1047780, 8973539, 11135616.
- H2O + trans,cis-myristo-2,5-dienoyl-CoA → cis-(3S)-hydroxytetradec-5-enoyl-CoA in the peroxisome. MAR03351 (EC 4.2.1.17), encoded by HADHA and EHHADH and ECI1 and ECI2. PMID 9568246, 7923814, 9920399, 10407780.
- cis-(3S)-hydroxytetradec-5-enoyl-CoA + NAD+ → 3-oxomyrist-5-enoyl-CoA + H+ + NADH in the peroxisome. MAR03352 (EC 1.1.1.35, 1.1.1.211), encoded by ACAA1 and EHHADH and HSD17B4. PMID 8319713, 11427448, 9920399, 7923814.
- 3-oxomyrist-5-enoyl-CoA + CoA → (3Z)-dodecenoyl-CoA + acetyl-CoA in the peroxisome. MAR03353 (EC 2.3.1.16), encoded by ACAA1 and MYO5B. PMID 9920399, 9568246, 7923814.
- (2E)-dodecenoyl-CoA ⇌ (3Z)-dodecenoyl-CoA in the peroxisome. MAR03355 (EC 5.3.3.8), encoded by HADHA and EHHADH and ECI1 and ECI2. PMID 8486162.
- O2 + palmitoleoyl-CoA → H2O2 + trans,cis-hexadeca-2,9-dienoyl-CoA in the peroxisome. MAR03364 (EC 1.3.3.6), encoded by ACOX3 or ACOX1. PMID 1047780, 8973539, 11135616.
- H2O + trans,cis-hexadeca-2,9-dienoyl-CoA → (S)-3-hydroxypalmitoleoyl-CoA in the peroxisome. MAR03365 (EC 4.2.1.17), encoded by HADHA and EHHADH and ECI1 and ECI2. PMID 9920399, 10407780, 9568246, 7923814.
- (S)-3-hydroxypalmitoleoyl-CoA + NAD+ → 3-oxopalmitoleoyl-CoA + H+ + NADH in the peroxisome. MAR03367 (EC 1.1.1.35, 1.1.1.211), encoded by ACAA1 and EHHADH and HSD17B4. PMID 7923814, 8319713, 11427448, 9920399.
- 3-oxopalmitoleoyl-CoA + CoA → (7Z)-tetradecenoyl-CoA + acetyl-CoA in the peroxisome. MAR03368 (EC 2.3.1.16), encoded by ACAA1 and MYO5B. PMID 7923814, 9920399, 9568246.
- (7Z)-tetradecenoyl-CoA + O2 → H2O2 + trans,cis-myristo-2,7-dienoyl-CoA in the peroxisome. MAR03369 (EC 1.3.3.6), encoded by ACOX3 or ACOX1. PMID 1047780, 8973539, 11135616.
- H2O + trans,cis-myristo-2,7-dienoyl-CoA → cis-(3S)-hydroxytetradec-7-enoyl-CoA in the peroxisome. MAR03370 (EC 4.2.1.17), encoded by HADHA and EHHADH and ECI1 and ECI2. PMID 9568246, 7923814, 9920399, 10407780.
- cis-(3S)-hydroxytetradec-7-enoyl-CoA + NAD+ → 3-oxomyrist-7-enoyl-CoA + H+ + NADH in the peroxisome. MAR03372 (EC 1.1.1.35, 1.1.1.211), encoded by ACAA1 and EHHADH and HSD17B4. PMID 8319713, 11427448, 9920399, 7923814.
- 3-oxomyrist-7-enoyl-CoA + CoA → (5Z)-dodecenoyl-CoA + acetyl-CoA in the peroxisome. MAR03373 (EC 2.3.1.16), encoded by ACAA1 and MYO5B. PMID 9920399, 9568246, 7923814.
- (2E)-dodecenoyl-CoA ⇌ (5Z)-dodecenoyl-CoA in the peroxisome. MAR03375 (EC 5.3.3.8), encoded by HADHA and EHHADH and ECI1 and ECI2.